One subsystem of BU (cumbof/muODE), a genome-scale metabolic model of an organism or community that the file does not name: 4 reactions and 3 genes.

1. L-Glutamate:ammonia ligase (ADP-forming), EC 6.3.1.2
   ATP + L-Glutamate + NH3 => H+ + ADP + Phosphate + L-Glutamine  (cytosol)
   Genes: CP102263_1_3132 or CP102263_1_3626

2. L-Aspartate ammonia-lyase, EC 3.5.1.38, 3.5.1.1
   L-Aspartate => NH3 + Fumarate  (cytosol)
   Genes: CP102263_1_3350

3. glutamine synthetase, putative, EC 6.3.1.2
   ATP + NH3 + Undecaprenyl-diphospho-N-acetylmuramoyl-(N-acetylglucosamine)-L-alanyl-D-glutamyl-L-lysyl-D-alanyl-D-alanine => H+ + ADP + Phosphate + Undecaprenyl-diphospho-N-acetylmuramoyl-(N-acetylglucosamine)-L-alanyl-D-glutaminyl-L-lysyl-D-alanyl-D-alanine  (cytosol)
   Genes: CP102263_1_3132 or CP102263_1_3626

4. glutamine synthetase, putative, EC 6.3.1.2
   ATP + NH3 + Undecaprenyl-diphospho-N-acetylmuramoyl--N-acetylglucosamine-L-ala-D-glu-meso-2-6-diaminopimeloyl-D-ala-D-ala => H+ + ADP + Phosphate + Undecaprenyl-diphospho-N-acetylmuramoyl-(N-acetylglucosamine)-L-alanyl-D-glutaminyl-meso-2,6-diaminopimeloyl-D-alanyl-D-alanine  (cytosol)
   Genes: CP102263_1_3132 or CP102263_1_3626

Subsystem: L-aspartate degradation III (anaerobic)